# Biosynthesis of secondary metabolites - Thalassiosira pseudonana (part 2 of 3)
KEGG pathway tps01110
Organism: Thalassiosira pseudonana (Eukaryotes > Protists > Stramenopiles > Diatoms)
Genes are placed on KEGG's reference pathway by orthology. The organism may not use every step.

Further reactions
- Obtusifoliol <=> 4alpha-Methyl-5alpha-ergosta-8,14,24(28)-trien-3beta-ol. Obtusifoliol + 3 [Reduced NADPH---hemoprotein reductase] + 3 Oxygen <=> 4alpha-Methyl-5alpha-ergosta-8,14,24(28)-trien-3beta-ol + Formate + 3 [Oxidized NADPH---hemoprotein reductase] + 4 H2O (R05731, EC 1.14.14.154). Catalysed by sterol 14alpha-demethylase: THAPSDRAFT_33926.
- 4alpha-Methyl-5alpha-ergosta-8,14,24(28)-trien-3beta-ol <=> 4alpha-Methylfecosterol. 4alpha-Methyl-5alpha-ergosta-8,14,24(28)-trien-3beta-ol + NADPH + H+ <=> 4alpha-Methylfecosterol + NADP+ (R07483, EC 1.3.1.70). Catalysed by Delta14-sterol reductase: THAPSDRAFT_2186.
- 5-Dehydroavenasterol <=> Isofucosterol (R07487, EC 1.3.1.21). Catalysed by 7-dehydrocholesterol reductase: THAPSDRAFT_33794.
- 5-Dehydroepisterol <=> 24-Methylenecholesterol (R07492, EC 1.3.1.21). Catalysed by 7-dehydrocholesterol reductase: THAPSDRAFT_33794.
- trans,trans-Farnesyl diphosphate <=> Presqualene diphosphate. 2 trans,trans-Farnesyl diphosphate <=> Diphosphate + Presqualene diphosphate (R00702, EC 2.5.1.21). Catalysed by farnesyl-diphosphate farnesyltransferase: THAPSDRAFT_268488.
- Presqualene diphosphate <=> Squalene. Presqualene diphosphate + NADPH + H+ <=> Diphosphate + Squalene + NADP+ (R02872, EC 2.5.1.21). Catalysed by farnesyl-diphosphate farnesyltransferase: THAPSDRAFT_268488.
- Lanosterol <=> 4,4-Dimethyl-5alpha-cholesta-8,14,24-trien-3beta-ol. Lanosterol + 3 [Reduced NADPH---hemoprotein reductase] + 3 Oxygen <=> 4,4-Dimethyl-5alpha-cholesta-8,14,24-trien-3beta-ol + Formate + 3 [Oxidized NADPH---hemoprotein reductase] + 4 H2O (R05640, EC 1.14.14.154). Catalysed by sterol 14alpha-demethylase: THAPSDRAFT_33926.
- 4,4-Dimethyl-5alpha-cholesta-8,14,24-trien-3beta-ol <=> 14-Demethyllanosterol. 14-Demethyllanosterol + NADP+ <=> 4,4-Dimethyl-5alpha-cholesta-8,14,24-trien-3beta-ol + NADPH + H+ (R05639, EC 1.3.1.70). Catalysed by Delta14-sterol reductase: THAPSDRAFT_2186.
- Zymosterol <=> Fecosterol. S-Adenosyl-L-methionine + Zymosterol <=> S-Adenosyl-L-homocysteine + Fecosterol (R04427, EC 2.1.1.41). Catalysed by sterol 24-C-methyltransferase: THAPSDRAFT_32029, SMT1.
- OPC8-CoA <=> trans-2-Enoyl-OPC8-CoA. OPC8-CoA + FAD <=> trans-2-Enoyl-OPC8-CoA + FADH2 (R07888, EC 1.3.3.6). Catalysed by acyl-CoA oxidase: AOX1_1 (THAPSDRAFT_263878).
- 3-Oxo-OPC8-CoA <=> OPC6-CoA. OPC6-CoA + Acetyl-CoA <=> CoA + 3-Oxo-OPC8-CoA (R07891, EC 2.3.1.16). Catalysed by acetyl-CoA acyltransferase 1: KCT2.
- OPC6-CoA <=> trans-2-Enoyl-OPC6-CoA. OPC6-CoA + FAD <=> trans-2-Enoyl-OPC6-CoA + FADH2 (R07892, EC 1.3.3.6). Catalysed by acyl-CoA oxidase: AOX1_1.
- 3-Oxo-OPC6-CoA <=> OPC4-CoA. OPC4-CoA + Acetyl-CoA <=> CoA + 3-Oxo-OPC6-CoA (R07895, EC 2.3.1.16). Catalysed by acetyl-CoA acyltransferase 1: KCT2.
- OPC4-CoA <=> trans-2-Enoyl-OPC4-CoA. OPC4-CoA + FAD <=> trans-2-Enoyl-OPC4-CoA + FADH2 (R07896, EC 1.3.3.6). Catalysed by acyl-CoA oxidase: AOX1_1.
- 3-Oxo-OPC4-CoA <=> (+)-7-Isojasmonic acid CoA. (+)-7-Isojasmonic acid CoA + Acetyl-CoA <=> CoA + 3-Oxo-OPC4-CoA (R07899, EC 2.3.1.16). Catalysed by acetyl-CoA acyltransferase 1: KCT2.
- Geranylgeranyl diphosphate <=> Prephytoene diphosphate. 2 Geranylgeranyl diphosphate <=> Diphosphate + Prephytoene diphosphate (R02065, EC 2.5.1.32). Catalysed by 15-cis-phytoene synthase: THAPSDRAFT_22768.
- Prephytoene diphosphate <=> 15-cis-Phytoene. Prephytoene diphosphate <=> Diphosphate + 15-cis-Phytoene (R04218, EC 2.5.1.32). Catalysed by 15-cis-phytoene synthase: THAPSDRAFT_22768.
- Isopentenyl phosphate <=> Isopentenyl diphosphate. ATP + Isopentenyl phosphate <=> ADP + Isopentenyl diphosphate (R10093, EC 2.7.4.26). Catalysed by isopentenyl phosphate kinase: THAPSDRAFT_11228.
- D-Ribulose 1,5-bisphosphate <=> 2-Phosphoglycolate + 3-Phospho-D-glycerate. D-Ribulose 1,5-bisphosphate + Oxygen <=> 3-Phospho-D-glycerate + 2-Phosphoglycolate (R03140, EC 4.1.1.39). Catalysed by ribulose-bisphosphate carboxylase large chain: RBL (THAPSDRAFT_bd2088).
- 2-Phosphoglycolate <=> Glycolate. 2-Phosphoglycolate + H2O <=> Glycolate + Orthophosphate (R01334, EC 3.1.3.18). Catalysed by phosphoglycolate phosphatase: PGP (THAPSDRAFT_25544).
- Glycolate + Oxygen <=> Glyoxylate + Hydrogen peroxide (R00475, EC 1.1.3.15). Catalysed by (S)-2-hydroxy-acid oxidase: GOX (THAPSDRAFT_406).
- Glycine <=> L-Serine. 5,10-Methylenetetrahydrofolate + Glycine + H2O <=> Tetrahydrofolate + L-Serine (R00945, EC 2.1.2.1). Catalysed by glycine hydroxymethyltransferase: THAPSDRAFT_26031, THAPSDRAFT_26190, THAPS_269942.
- Glycine <=> Ammonia. Glycine + Tetrahydrofolate + NAD+ <=> 5,10-Methylenetetrahydrofolate + Ammonia + CO2 + NADH + H+ (R01221, EC 1.4.1.27). Catalysed by glycine cleavage system P protein (glycine dehydrogenase): GDCP (THAPSDRAFT_39799); dihydrolipoyl dehydrogenase: DLDH2 (THAPSDRAFT_24399), LPD (THAPSDRAFT_36716); glycine cleavage system T protein (aminomethyltransferase): GDCT (THAPSDRAFT_36208); glycine cleavage system H protein: GDCH (THAPSDRAFT_28521).
- GTP <=> 2,5-Diamino-6-(5-phospho-D-ribosylamino)pyrimidin-4(3H)-one. GTP + 4 H2O <=> Formate + 2,5-Diamino-6-(5-phospho-D-ribosylamino)pyrimidin-4(3H)-one + 2 Orthophosphate (R00425, EC 3.5.4.25). Catalysed by GTP cyclohydrolase II: THAPSDRAFT_28100.
- 5-Amino-6-(1-D-ribitylamino)uracil + L-3,4-Dihydroxybutan-2-one 4-phosphate <=> 6,7-Dimethyl-8-(D-ribityl)lumazine. 5-Amino-6-(1-D-ribitylamino)uracil + L-3,4-Dihydroxybutan-2-one 4-phosphate <=> 6,7-Dimethyl-8-(D-ribityl)lumazine + 2 H2O + Orthophosphate (R04457, EC 2.5.1.78). Catalysed by 6,7-dimethyl-8-ribityllumazine synthase: THAPSDRAFT_19311.
- 6,7-Dimethyl-8-(D-ribityl)lumazine <=> Riboflavin. 2 6,7-Dimethyl-8-(D-ribityl)lumazine <=> Riboflavin + 5-Amino-6-(1-D-ribitylamino)uracil (R00066, EC 2.5.1.9). Catalysed by riboflavin synthase: THAPSDRAFT_32510.
- Riboflavin <=> FMN. ATP + Riboflavin <=> ADP + FMN (R00549, EC 2.7.1.26). Catalysed by riboflavin kinase: THAPSDRAFT_269490, THAPSDRAFT_5175.
- 4-Hydroxybenzoate + all-trans-Polyprenyl diphosphate <=> 4-Hydroxy-3-polyprenylbenzoate. all-trans-Polyprenyl diphosphate + 4-Hydroxybenzoate <=> 4-Hydroxy-3-polyprenylbenzoate + Diphosphate (R05000, EC 2.5.1.39). Catalysed by 4-hydroxybenzoate polyprenyltransferase: THAPSDRAFT_36738.
- 2-Methoxy-6-all-trans-polyprenyl-1,4-benzoquinol <=> 5-Methoxy-2-methyl-3-(all-trans-polyprenyl)benzene-1,4-diol. S-Adenosyl-L-methionine + 2-Methoxy-6-all-trans-polyprenyl-1,4-benzoquinol <=> S-Adenosyl-L-homocysteine + 5-Methoxy-2-methyl-3-(all-trans-polyprenyl)benzene-1,4-diol (R09737, EC 2.1.1.201). Catalysed by 2-methoxy-6-polyprenyl-1,4-benzoquinol methylase: THAPSDRAFT_5101.
- L-Methionine <=> S-Adenosyl-L-methionine. Orthophosphate + Diphosphate + S-Adenosyl-L-methionine <=> ATP + L-Methionine + H2O (R00177, EC 2.5.1.6). Catalysed by S-adenosylmethionine synthetase: AMS1 (THAPSDRAFT_21815), AMS2 (THAPSDRAFT_39946), THAPSDRAFT_8901.
- 1-(2-Carboxyphenylamino)-1-deoxy-D-ribulose 5-phosphate <=> Indoleglycerol phosphate. 1-(2-Carboxyphenylamino)-1-deoxy-D-ribulose 5-phosphate <=> Indoleglycerol phosphate + CO2 + H2O (R03508, EC 4.1.1.48). Catalysed by indole-3-glycerol phosphate synthase: THAPSDRAFT_24501.
- Indoleglycerol phosphate <=> L-Tryptophan. L-Serine + Indoleglycerol phosphate <=> L-Tryptophan + D-Glyceraldehyde 3-phosphate + H2O (R02722, EC 4.2.1.20). Catalysed by tryptophan synthase: trpAB (THAPSDRAFT_25605).
- 3-Methyl-2-oxobutanoic acid <=> 2-Dehydropantoate. 5,10-Methylenetetrahydrofolate + 3-Methyl-2-oxobutanoic acid + H2O <=> Tetrahydrofolate + 2-Dehydropantoate (R01226, EC 2.1.2.11). Catalysed by 3-methyl-2-oxobutanoate hydroxymethyltransferase: THAPSDRAFT_3959.
- Phenylpyruvate <=> L-Phenylalanine. L-Phenylalanine + 2-Oxoglutarate <=> Phenylpyruvate + L-Glutamate (R00694, EC 2.6.1.1, 2.6.1.5, 2.6.1.9). Catalysed by tyrosine aminotransferase: THAPSDRAFT_268594; histidinol-phosphate aminotransferase: THAPSDRAFT_26560; aspartate aminotransferase, mitochondrial: AAT2 (THAPSDRAFT_31424), AAT1_2 (THAPS_269248); bifunctional aspartate aminotransferase and glutamate/aspartate-prephenate aminotransferase: THAPSDRAFT_12030.
- trans,trans-Farnesyl diphosphate <=> S-Farnesyl protein. trans,trans-Farnesyl diphosphate + Protein-cysteine <=> S-Farnesyl protein + Diphosphate (R09844, EC 2.5.1.58). Catalysed by protein farnesyltransferase subunit beta: THAPSDRAFT_264607; protein farnesyltransferase/geranylgeranyltransferase type-1 subunit alpha: GGTA1 (THAPSDRAFT_268577).
- S-Farnesyl protein <=> Protein C-terminal S-farnesyl-L-cysteine. S-Farnesyl protein + H2O <=> Protein C-terminal S-farnesyl-L-cysteine + Peptide (R09845, EC 3.4.24.84). Catalysed by STE24 endopeptidase: THAPSDRAFT_36310; intramembrane prenyl-peptidase: THAPSDRAFT_269387.
- Protein C-terminal S-farnesyl-L-cysteine <=> Protein C-terminal S-farnesyl-L-cysteine methyl ester. S-Adenosyl-L-methionine + Protein C-terminal S-farnesyl-L-cysteine <=> S-Adenosyl-L-homocysteine + Protein C-terminal S-farnesyl-L-cysteine methyl ester (R04496, EC 2.1.1.100). Catalysed by protein-S-isoprenylcysteine O-methyltransferase: THAPSDRAFT_33310.
- Farnesylcysteine <=> 2-trans,6-trans-Farnesal. Farnesylcysteine + Oxygen + H2O <=> 2-trans,6-trans-Farnesal + L-Cysteine + Hydrogen peroxide (R09562, EC 1.8.3.5, 1.8.3.6). Catalysed by prenylcysteine oxidase / farnesylcysteine lyase: THAPSDRAFT_5586.
- Protein C-terminal S-farnesyl-L-cysteine <=> Protein C-terminal S-farnesyl-L-cysteine methyl ester. Protein C-terminal S-farnesyl-L-cysteine + Methanol <=> Protein C-terminal S-farnesyl-L-cysteine methyl ester + H2O (R09846, EC 3.1.1.-). Catalysed by prenylcysteine alpha-carboxyl methylesterase: THAPSDRAFT_38632.
- Squalene <=> (S)-2,3-Epoxysqualene. Squalene + 2 Ferrocytochrome b5 + Oxygen + 2 H+ <=> (S)-2,3-Epoxysqualene + 2 Ferricytochrome b5 + H2O (R12355, EC 1.14.19.-). Catalysed by alternative squalene epoxidase: THAPS_10850.
- Lanosterol <=> 4,4-Dimethyl-5alpha-cholesta-8,14,24-trien-3beta-ol. Lanosterol + 6 Reduced ferredoxin + 6 H+ + 3 Oxygen <=> 4,4-Dimethyl-5alpha-cholesta-8,14,24-trien-3beta-ol + Formate + 6 Oxidized ferredoxin + 4 H2O (R12323, EC 1.14.15.36). Catalysed by sterol 14alpha-demethylase: THAPSDRAFT_33926.
- Acyl-carrier protein + Malonyl-CoA <=> Malonyl-[acyl-carrier protein]. Malonyl-CoA + Acyl-carrier protein <=> CoA + Malonyl-[acyl-carrier protein] (R01626, EC 2.3.1.39). Catalysed by [acyl-carrier-protein] S-malonyltransferase: MCT1 (THAPSDRAFT_5219).
- Acetyl-CoA <=> Malonyl-CoA. ATP + Acetyl-CoA + HCO3- <=> ADP + Orthophosphate + Malonyl-CoA (R00742, EC 6.4.1.2). Catalysed by acetyl-CoA carboxylase / biotin carboxylase 1: THAPSDRAFT_12234, ACC (THAPS_6770).
- Acetaldehyde <=> Acetate. Acetaldehyde + NAD+ + H2O <=> Acetate + NADH + H+ (R00710, EC 1.2.1.3). Catalysed by aldehyde dehydrogenase (NAD+): ALD3 (THAPSDRAFT_21238), ALD1 (THAPSDRAFT_268550), THAPS_35420.
- Acetate <=> Acetyl-CoA. ATP + Acetate + CoA <=> AMP + Diphosphate + Acetyl-CoA (R00235, EC 6.2.1.1). Catalysed by acetyl-CoA synthetase: ACS2_2 (THAPSDRAFT_270246), ACAS2 (THAPSDRAFT_34187).
- Propanoyl-CoA + Acetyl-CoA <=> 2-Methylacetoacetyl-CoA. Propanoyl-CoA + Acetyl-CoA <=> CoA + 2-Methylacetoacetyl-CoA (R00927, EC 2.3.1.16). Catalysed by acetyl-CoA acyltransferase 2: KCT1; acetyl-CoA acyltransferase: THAPSDRAFT_3627; acetyl-CoA acyltransferase 1: KCT2.
- cis-beta-D-Glucosyl-2-hydroxycinnamate <=> cis-2-Hydroxycinnamate. cis-beta-D-Glucosyl-2-hydroxycinnamate + H2O <=> cis-2-Hydroxycinnamate + D-Glucose (R04998, EC 3.2.1.21). Catalysed by beta-glucosidase: THAPSDRAFT_28413.
- Very-long-chain acyl-CoA + Malonyl-CoA <=> Very-long-chain 3-oxoacyl-CoA. Very-long-chain acyl-CoA + Malonyl-CoA <=> Very-long-chain 3-oxoacyl-CoA + CO2 + CoA (R10825, EC 2.3.1.199). Catalysed by elongation of very long chain fatty acids protein 4: THAPSDRAFT_93.
- Malonyl-CoA <=> Dodecanoyl-[acyl-carrier protein]. Malonyl-CoA + Acetyl-CoA <=> Dodecanoyl-[acyl-carrier protein] (R11671). Catalysed by 3-oxoacyl-[acyl-carrier protein] reductase: THAPSDRAFT_270321; enoyl-[acyl-carrier protein] reductase I: EAR1 (THAPSDRAFT_32860); [acyl-carrier-protein] S-malonyltransferase: MCT1.
- 4-Hydroxybenzoate + all-trans-Nonaprenyl diphosphate <=> 3-Nonaprenyl-4-hydroxybenzoate. all-trans-Nonaprenyl diphosphate + 4-Hydroxybenzoate <=> Diphosphate + 3-Nonaprenyl-4-hydroxybenzoate (R07273, EC 2.5.1.39). Catalysed by 4-hydroxybenzoate polyprenyltransferase: THAPSDRAFT_36738.
- L-Aspartate <=> Oxaloacetate. L-Aspartate + 2-Oxoglutarate <=> Oxaloacetate + L-Glutamate (R00355, EC 2.6.1.1). Catalysed by aspartate aminotransferase, mitochondrial: AAT2, AAT1_2.
- Pyruvate <=> Phosphoenolpyruvate. ATP + Pyruvate <=> ADP + Phosphoenolpyruvate (R00200, EC 2.7.1.40). Catalysed by pyruvate kinase: PYK2 (THAPSDRAFT_22345), PYK4 (THAPSDRAFT_264583), THAPSDRAFT_31810, PYK1 (THAPSDRAFT_40393).
- Pyruvate <=> Acetyl-CoA. Pyruvate + CoA + NAD+ <=> Acetyl-CoA + CO2 + NADH + H+ (R00209, EC 1.2.1.104). Catalysed by pyruvate dehydrogenase E1 component subunit alpha: THAPSDRAFT_16169, PDHA1 (THAPSDRAFT_268374); pyruvate dehydrogenase E1 component subunit beta: PDHB1 (THAPSDRAFT_8778); dihydrolipoyl dehydrogenase: DLDH2, LPD; pyruvate dehydrogenase E2 component (dihydrolipoyllysine-residue acetyltransferase): LAT1_2 (THAPSDRAFT_21177), LAT2 (THAPSDRAFT_268280), THAPSDRAFT_547.
- Sinapyl alcohol <=> Syringyl lignin (R03919, EC 1.11.1.21, 1.11.1.7). Catalysed by catalase-peroxidase: THAPSDRAFT_11615; peroxiredoxin 6: THAPSDRAFT_18089.
- L-Tyrosine <=> 3-(4-Hydroxyphenyl)pyruvate. L-Tyrosine + 2-Oxoglutarate <=> 3-(4-Hydroxyphenyl)pyruvate + L-Glutamate (R00734, EC 2.6.1.1, 2.6.1.5, 2.6.1.9). Catalysed by tyrosine aminotransferase: THAPSDRAFT_268594; histidinol-phosphate aminotransferase: THAPSDRAFT_26560; aspartate aminotransferase, mitochondrial: AAT2, AAT1_2; bifunctional aspartate aminotransferase and glutamate/aspartate-prephenate aminotransferase: THAPSDRAFT_12030.
- Coniferyl alcohol <=> Guaiacyl lignin (R02596, EC 1.11.1.21, 1.11.1.7). Catalysed by catalase-peroxidase: THAPSDRAFT_11615; peroxiredoxin 6: THAPSDRAFT_18089.
- 4-Coumaryl alcohol <=> p-Hydroxyphenyl lignin (R04007, EC 1.11.1.21, 1.11.1.7). Catalysed by catalase-peroxidase: THAPSDRAFT_11615; peroxiredoxin 6: THAPSDRAFT_18089.
- Geranylgeranyl diphosphate <=> Phytyl diphosphate. Geranylgeranyl diphosphate + 3 H+ + 3 NADPH <=> Phytyl diphosphate + 3 NADP+ (R02063, EC 1.3.1.83). Catalysed by geranylgeranyl diphosphate/geranylgeranyl-bacteriochlorophyllide a reductase: THAPSDRAFT_10234.
- Dimethylallyl diphosphate <=> tRNA containing 6-isopentenyladenosine. Dimethylallyl diphosphate + tRNA adenine <=> Diphosphate + tRNA containing 6-isopentenyladenosine (R01122, EC 2.5.1.75). Catalysed by tRNA dimethylallyltransferase: THAPSDRAFT_4940.
- Dimethylallyl diphosphate <=> 1-Hydroxy-2-methyl-2-butenyl 4-diphosphate. Dimethylallyl diphosphate + 2 Oxidized ferredoxin + H2O <=> 1-Hydroxy-2-methyl-2-butenyl 4-diphosphate + 2 Reduced ferredoxin + 2 H+ (R08210, EC 1.17.7.4). Catalysed by 4-hydroxy-3-methylbut-2-en-1-yl diphosphate reductase: THAPSDRAFT_270376.
- L-Glutamate <=> 2-Oxoglutarate. 2 L-Glutamate + NAD+ <=> L-Glutamine + 2-Oxoglutarate + NADH + H+ (R00093, EC 1.4.1.14). Catalysed by glutamate synthase (NADH): THAPSDRAFT_29861.
- 2-Oxoglutarate <=> Succinyl-CoA. 2-Oxoglutarate + CoA + NAD+ <=> Succinyl-CoA + CO2 + NADH + H+ (R08549, EC 1.2.1.105). Catalysed by 2-oxoglutarate dehydrogenase E1 component: THAPSDRAFT_269718; dihydrolipoyl dehydrogenase: DLDH2, LPD; 2-oxoglutarate dehydrogenase E2 component (dihydrolipoamide succinyltransferase): THAPSDRAFT_36971.
- L-Glutamate <=> 2-Oxoglutarate. 2 L-Glutamate + NADP+ <=> L-Glutamine + 2-Oxoglutarate + NADPH + H+ (R00114, EC 1.4.1.13). Catalysed by glutamate synthase (NADPH) small chain: gltD (THAPSDRAFT_269160).
- L-Glutamate <=> L-Glutamyl 5-phosphate. ATP + L-Glutamate <=> ADP + L-Glutamyl 5-phosphate (R00239, EC 2.7.2.11). Catalysed by delta-1-pyrroline-5-carboxylate synthetase: P5CS (THAPSDRAFT_41038).
- L-Glutamate <=> N-Acetyl-L-glutamate. Acetyl-CoA + L-Glutamate <=> CoA + N-Acetyl-L-glutamate (R00259, EC 2.3.1.1). Catalysed by glutamate N-acetyltransferase / amino-acid N-acetyltransferase: THAPSDRAFT_2779; amino-acid N-acetyltransferase: THAPSDRAFT_30701, THAPSDRAFT_36764.
- Uroporphyrinogen I <=> Coproporphyrinogen I. Uroporphyrinogen I <=> Coproporphyrinogen I + 4 CO2 (R04972, EC 4.1.1.37). Catalysed by uroporphyrinogen decarboxylase: THAPSDRAFT_270346, THAPSDRAFT_719.
- Coproporphyrinogen III <=> Coproporphyrin III. Coproporphyrinogen III + 3 Oxygen <=> Coproporphyrin III + 3 Hydrogen peroxide (R04178, EC 1.3.3.15). Catalysed by protoporphyrinogen/coproporphyrinogen III oxidase: Ppx1.
- Protoporphyrin <=> Magnesium protoporphyrin. ATP + Protoporphyrin + Magnesium cation + H2O <=> ADP + Orthophosphate + Magnesium protoporphyrin + 2 H+ (R03877, EC 6.6.1.1). Catalysed by magnesium chelatase subunit H: ChlH1 (THAPSDRAFT_26573), THAPSDRAFT_270359; magnesium chelatase subunit D: THAPSDRAFT_270340, THAPSDRAFT_661.
- Magnesium protoporphyrin <=> Magnesium protoporphyrin monomethyl ester. S-Adenosyl-L-methionine + Magnesium protoporphyrin <=> S-Adenosyl-L-homocysteine + Magnesium protoporphyrin monomethyl ester (R04237, EC 2.1.1.11). Catalysed by magnesium-protoporphyrin O-methyltransferase: THAPSDRAFT_270378.
- Heme <=> Heme O. Heme + H2O + trans,trans-Farnesyl diphosphate <=> Heme O + Diphosphate (R07411, EC 2.5.1.141). Catalysed by heme o synthase: THAPSDRAFT_15142.
- Heme O <=> Heme A. Heme O + H2O + 2 Acceptor <=> Heme A + 2 Reduced acceptor (R07412, EC 1.17.99.9). Catalysed by heme a synthase: THAPSDRAFT_35982.
- Heme <=> Biliverdin. Heme + 6 Reduced ferredoxin + 3 Oxygen + 6 H+ <=> Biliverdin + Fe2+ + CO + 6 Oxidized ferredoxin + 3 H2O (R11579, EC 1.14.15.20). Catalysed by heme oxygenase (biliverdin-producing, ferredoxin): THAPSDRAFT_17865, THAPSDRAFT_270343.
- 3-Phospho-D-glycerate <=> 3-Phospho-D-glyceroyl phosphate. ATP + 3-Phospho-D-glycerate <=> ADP + 3-Phospho-D-glyceroyl phosphate (R01512, EC 2.7.2.3). Catalysed by phosphoglycerate kinase: PGK5 (THAPSDRAFT_25116), PGK4 (THAPSDRAFT_269057), PGK1 (THAPSDRAFT_39901), PGK3 (THAPSDRAFT_42577), THAPS_270304.
- 3-Phospho-D-glycerate <=> 3-Phosphonooxypyruvate. 3-Phospho-D-glycerate + NAD+ <=> 3-Phosphonooxypyruvate + NADH + H+ (R01513, EC 1.1.1.95). Catalysed by D-3-phosphoglycerate dehydrogenase / 2-oxoglutarate reductase: THAPSDRAFT_25130, THAPSDRAFT_268970.
- L-Serine <=> Pyruvate. L-Serine <=> Pyruvate + Ammonia (R00220, EC 4.3.1.17, 4.3.1.19). Catalysed by threonine dehydratase: THAPSDRAFT_14147; L-serine/L-threonine ammonia-lyase: THAPSDRAFT_262207.
- L-Serine <=> O-Phospho-L-serine. O-Phospho-L-serine + H2O <=> L-Serine + Orthophosphate (R00582, EC 3.1.3.3). Catalysed by phosphoserine phosphatase: THAPSDRAFT_32137.
- O-Phospho-L-serine <=> 3-Phosphonooxypyruvate. O-Phospho-L-serine + 2-Oxoglutarate <=> 3-Phosphonooxypyruvate + L-Glutamate (R04173, EC 2.6.1.52). Catalysed by phosphoserine aminotransferase: THAPSDRAFT_14979.
- L-Cystathionine <=> L-Homocysteine. L-Cystathionine + H2O <=> L-Homocysteine + Ammonia + Pyruvate (R01286, EC 4.4.1.13). Catalysed by kynurenine---oxoglutarate transaminase / cysteine-S-conjugate beta-lyase / glutamine---phenylpyruvate transaminase: THAPSDRAFT_460.
- L-Homocysteine <=> L-Methionine. 5-Methyltetrahydrofolate + L-Homocysteine <=> Tetrahydrofolate + L-Methionine (R00946, EC 2.1.1.13). Catalysed by 5-methyltetrahydrofolate--homocysteine methyltransferase: MHMT1 (THAPSDRAFT_693).
- 2-Oxo-5-methylthiopentanoic acid <=> Homomethionine. 2-Oxo-5-methylthiopentanoic acid + L-Amino acid <=> Homomethionine + 2-Oxo acid (R08622, EC 2.6.1.-). Catalysed by branched-chain amino acid aminotransferase: THAPSDRAFT_20816, THAPSDRAFT_21813, THAPSDRAFT_35186.
- D-Glycerate <=> 2-Phospho-D-glycerate. D-Glycerate + ATP <=> 2-Phospho-D-glycerate + ADP (R08572, EC 2.7.1.165). Catalysed by glycerate 2-kinase: THAPSDRAFT_261750.
- 2-Phospho-D-glycerate <=> Phosphoenolpyruvate. 2-Phospho-D-glycerate <=> Phosphoenolpyruvate + H2O (R00658, EC 4.2.1.11). Catalysed by enolase 1/2/3: ENO1 (THAPSDRAFT_40391), ENO2 (THAPSDRAFT_40771).
- 2-Phospho-D-glycerate <=> 3-Phospho-D-glycerate (R01518, EC 5.4.2.11). Catalysed by 2,3-bisphosphoglycerate-dependent phosphoglycerate mutase: THAPSDRAFT_17651, THAPSDRAFT_17735, THAPSDRAFT_260919, PGAM4 (THAPSDRAFT_263397), PGAM2 (THAPSDRAFT_27850), PGAM1 (THAPSDRAFT_28350).
- L-Proline <=> (S)-1-Pyrroline-5-carboxylate. L-Proline + NAD+ <=> (S)-1-Pyrroline-5-carboxylate + NADH + H+ (R01248, EC 1.5.1.2). Catalysed by pyrroline-5-carboxylate reductase: THAPSDRAFT_23275.
- L-Proline <=> (S)-1-Pyrroline-5-carboxylate. L-Proline + NADP+ <=> (S)-1-Pyrroline-5-carboxylate + NADPH + H+ (R01251, EC 1.5.1.2). Catalysed by pyrroline-5-carboxylate reductase: THAPSDRAFT_23275.
- L-Proline <=> (S)-1-Pyrroline-5-carboxylate. L-Proline + Quinone <=> (S)-1-Pyrroline-5-carboxylate + Hydroquinone (R01253, EC 1.5.5.2). Catalysed by proline dehydrogenase: THAPSDRAFT_32485.
- Links D-Glyceraldehyde and D-Glycerate. D-Glyceraldehyde + NAD+ + H2O <=> D-Glycerate + NADH + H+ (R01752, EC 1.2.1.3). Catalysed by aldehyde dehydrogenase (NAD+): ALD3, ALD1, THAPS_35420.
- Links Triacylglycerol and 1,2-Diacyl-sn-glycerol. Triacylglycerol + H2O <=> 1,2-Diacyl-sn-glycerol + Fatty acid (R02250, EC 3.1.1.3). Catalysed by TAG lipase / steryl ester hydrolase / phospholipase A2 / LPA acyltransferase: THAPSDRAFT_41637.
- Phosphatidylserine <=> Phosphatidylethanolamine. Phosphatidylserine <=> Phosphatidylethanolamine + CO2 (R02055, EC 4.1.1.65). Catalysed by phosphatidylserine decarboxylase: THAPS_6819.
- Phosphatidylethanolamine <=> Phosphatidate. Phosphatidylethanolamine + H2O <=> Ethanolamine + Phosphatidate (R02051, EC 3.1.4.4). Catalysed by phospholipase D1/2: THAPSDRAFT_261844.
- Phosphatidate <=> CDP-diacylglycerol. CTP + Phosphatidate <=> Diphosphate + CDP-diacylglycerol (R01799, EC 2.7.7.41). Catalysed by phosphatidate cytidylyltransferase: THAPSDRAFT_14364, THAPSDRAFT_19058.
- Phosphatidylcholine <=> Phosphatidate. Phosphatidylcholine + H2O <=> Phosphatidate + Choline (R01310, EC 3.1.4.4). Catalysed by phospholipase D1/2: THAPSDRAFT_261844.
- Phosphatidate <=> 1-Acyl-sn-glycerol 3-phosphate. Phosphatidate + CoA <=> 1-Acyl-sn-glycerol 3-phosphate + Acyl-CoA (R02241, EC 2.3.1.51). Catalysed by 1-acyl-sn-glycerol-3-phosphate acyltransferase: THAPSDRAFT_11427, THAPSDRAFT_261817, LAT1_1 (THAPSDRAFT_263660); TAG lipase / steryl ester hydrolase / phospholipase A2 / LPA acyltransferase: THAPSDRAFT_41637.
- 1,2-Diacyl-sn-glycerol <=> Phosphatidate. ATP + 1,2-Diacyl-sn-glycerol <=> ADP + Phosphatidate (R02240, EC 2.7.1.107). Catalysed by diacylglycerol kinase (ATP): DGK (THAPSDRAFT_15977), THAPSDRAFT_260816.
- Links 1,2-Diacyl-sn-glycerol and Triacylglycerol. Phospholipid + 1,2-Diacyl-sn-glycerol <=> Lysophospholipid + Triacylglycerol (R05333, EC 2.3.1.158). Catalysed by phospholipid:diacylglycerol acyltransferase: PDT1 (THAPSDRAFT_261132).
- Links Triacylglycerol and 1,2-Diacyl-sn-glycerol. Triacylglycerol + CoA <=> 1,2-Diacyl-sn-glycerol + Acyl-CoA (R02251, EC 2.3.1.20). Catalysed by diacylglycerol O-acyltransferase 1: DGT (THAPSDRAFT_261279); diacylglycerol/phytol O-acyltransferase: THAPSDRAFT_20950.
- Links 1,2-Diacyl-sn-glycerol and Sulfoquinovosyldiacylglycerol. UDP-6-sulfoquinovose + 1,2-Diacyl-sn-glycerol <=> Sulfoquinovosyldiacylglycerol + UDP (R06867). Catalysed by sulfoquinovosyltransferase: THAPSDRAFT_38775.
- Phosphatidylcholine <=> (9Z,12Z,15Z)-Octadecatrienoic acid. Phosphatidylcholine + H2O <=> 1-Acyl-sn-glycero-3-phosphocholine + (9Z,12Z,15Z)-Octadecatrienoic acid (R07859, EC 3.1.1.4). Catalysed by TAG lipase / steryl ester hydrolase / phospholipase A2 / LPA acyltransferase: THAPSDRAFT_41637.
- Phosphatidylethanolamine <=> 1,2-Diacyl-sn-glycerol. CDP-ethanolamine + 1,2-Diacyl-sn-glycerol <=> CMP + Phosphatidylethanolamine (R02057, EC 2.7.8.1). Catalysed by ethanolaminephosphotransferase: THAPSDRAFT_6504, THAPS_6716.
- ADP <=> ATP. ATP + NDP <=> ADP + Nucleoside triphosphate (R00331, EC 2.7.4.6). Catalysed by nucleoside-diphosphate kinase: NDK1 (THAPSDRAFT_12070), NDK3 (THAPSDRAFT_31091), NDK4 (THAPSDRAFT_3779), NDK2 (THAPSDRAFT_6290).
- L-Ornithine <=> L-Glutamate 5-semialdehyde. L-Ornithine + 2-Oxoglutarate <=> L-Glutamate 5-semialdehyde + L-Glutamate (R00667, EC 2.6.1.13). Catalysed by ornithine--oxo-acid transaminase: THAPSDRAFT_27892.
- L-Glutamate 5-semialdehyde <=> L-Glutamyl 5-phosphate. L-Glutamate 5-semialdehyde + Orthophosphate + NADP+ <=> L-Glutamyl 5-phosphate + NADPH + H+ (R03313, EC 1.2.1.41). Catalysed by delta-1-pyrroline-5-carboxylate synthetase: P5CS.
- N-Acetyl-L-glutamate 5-semialdehyde <=> N-Acetyl-L-glutamate 5-phosphate. N-Acetyl-L-glutamate 5-semialdehyde + Orthophosphate + NADP+ <=> N-Acetyl-L-glutamate 5-phosphate + NADPH + H+ (R03443, EC 1.2.1.38). Catalysed by N-acetyl-gamma-glutamyl-phosphate reductase: AGPR (THAPSDRAFT_21290).
- L-Ornithine <=> Putrescine. L-Ornithine <=> Putrescine + CO2 (R00670, EC 4.1.1.17). Catalysed by ornithine decarboxylase: ODC1 (THAPSDRAFT_32477).
- S-Adenosylmethioninamine + Putrescine <=> Spermidine. S-Adenosylmethioninamine + Putrescine <=> 5'-Methylthioadenosine + Spermidine (R01920, EC 2.5.1.16). Catalysed by spermidine synthase: THAPSDRAFT_17140, THAPSDRAFT_30691.
- sn-Glycerol 3-phosphate <=> Glycerone phosphate. sn-Glycerol 3-phosphate + NAD+ <=> Glycerone phosphate + NADH + H+ (R00842, EC 1.1.1.8). Catalysed by glycerol-3-phosphate dehydrogenase (NAD+): THAPSDRAFT_260786, THAPSDRAFT_31003, THAPSDRAFT_40073.
- sn-Glycerol 3-phosphate <=> Glycerone phosphate. sn-Glycerol 3-phosphate + FAD <=> Glycerone phosphate + FADH2 (R00848, EC 1.1.5.3). Catalysed by glycerol-3-phosphate dehydrogenase: THAPSDRAFT_41505.
- sn-Glycerol 3-phosphate <=> 1-Acyl-sn-glycerol 3-phosphate. sn-Glycerol 3-phosphate + Acyl-CoA <=> 1-Acyl-sn-glycerol 3-phosphate + CoA (R00851, EC 2.3.1.15). Catalysed by glycerol-3-phosphate O-acyltransferase / dihydroxyacetone phosphate acyltransferase: THAPSDRAFT_4704.
